AGORA2 Escherichia coli O104 H4 str 04 8351: Glycerophospholipid metabolism (part 2 of 2)
Organism: Escherichia coli O104 H4 str 04 8351
209 reactions and 78 genes.

- 1-isotetradecanoyl-sn-glycerol 3-phosphate (12-methyl-tridecanoyl, iso-C14) + fa1coa,Iso-C14:0 CoA Isotetradecanoyl-CoA → CoA + H+ + 1,2-diisotetradecanoyl-sn-glycerol 3-phosphate (12-methyl-tridecanoyl, iso-C14) in the cytosol. isotetradecanoyl-1-acylglycerol-3-phosphate O-acyltransferase (EC 2.3.1.51), encoded by WP_000965703.1 or EUDG_RS13470.
- CTP + H+ + 1,2-diisotetradecanoyl-sn-glycerol 3-phosphate (12-methyl-tridecanoyl, iso-C14) → CDP-1,2-diisotetradecanoylglycerol (12-methyl-tridecanoyl, iso-C14) + Diphosphate in the cytosol. isotetradecanoyl-phosphatidate cytidylyltransferase (EC 2.7.7.41), encoded by WP_000922446.1 or EUDG_RS22735 or EUDG_RS05615.
- CDP-1,2-diisotetradecanoylglycerol (12-methyl-tridecanoyl, iso-C14) + Glycerol 3-phosphate → CMP + H+ + Phosphatidylglycerophosphate (12-methyltridecanoyl, iso-C14) in the cytosol. isotetradecanoyl-CDPdiacylglycerolsn-glycerol-3-phosphate 3-phosphatidyltransferase (EC 2.7.8.5), encoded by WP_001160187.1 or EUDG_RS22740 or EUDG_RS19730.
- H2O + Phosphatidylglycerophosphate (12-methyltridecanoyl, iso-C14) → Phosphatidylglycerol (12-methyltridecanoyl, iso-C14) + phosphate in the cytosol. isotetradecanoyl-Phosphatidylglycerophosphate phosphohydrolase (EC 3.1.3.27), encoded by (WP_000154044.1 or EUDG_RS04450) or (EUDG_RS23225 or WP_001256538.1).
- CDP-1,2-diisotetradecanoylglycerol (12-methyl-tridecanoyl, iso-C14) + L-serine → CMP + H+ + Phosphatidylserine (12-methyl-tridecanoyl, iso-C14) in the cytosol. isotetradecanoyl-CDPdiacylglycerol-serine O-phosphatidyltransferase (EC 2.7.8.8), encoded by EUDG_RS15915.
- H+ + Phosphatidylserine (12-methyl-tridecanoyl, iso-C14) → CO2 + Phosphatidylethanolamine (12-methyl-tridecanoyl, iso-C14) in the cytosol. isotetradecanoyl-phosphatidylserine decarboxylase (EC 4.1.1.65), encoded by EUDG_RS07565.
- Glycerol 3-phosphate + H+ + fa3coa,Iso-C15:0 CoA Isopentadecanoyl-CoA → 1-isopentadecanoyl-sn-glycerol 3-phosphate (13-methyl-tetradecanoyl, iso-C15) + CoA in the cytosol. isopentadecanoyl-glycerol-3-phosphate O-acyltransferase (EC 2.3.1.15), encoded by (WP_001272796.1 or EUDG_RS08330) or (EUDG_RS13290 and EUDG_RS24370).
- 1-isopentadecanoyl-sn-glycerol 3-phosphate (13-methyl-tetradecanoyl, iso-C15) + fa3coa,Iso-C15:0 CoA Isopentadecanoyl-CoA → CoA + H+ + 1,2-diisopentadecanoyl-sn-glycerol 3-phosphate (13-methyl-tetradecanoyl, iso-C15) in the cytosol. isopentadecanoyl-1-acylglycerol-3-phosphate O-acyltransferase (EC 2.3.1.51), encoded by WP_000965703.1 or EUDG_RS13470.
- CTP + H+ + 1,2-diisopentadecanoyl-sn-glycerol 3-phosphate (13-methyl-tetradecanoyl, iso-C15) → CDP-1,2-diisopentadecanoylglycerol (13-methyl-tetradecanoyl, iso-C15) + Diphosphate in the cytosol. isopentadecanoyl-phosphatidate cytidylyltransferase (EC 2.7.7.41), encoded by EUDG_RS22735 or EUDG_RS05615 or WP_000922446.1.
- CDP-1,2-diisopentadecanoylglycerol (13-methyl-tetradecanoyl, iso-C15) + Glycerol 3-phosphate → CMP + H+ + Phosphatidylglycerophosphate (13-methyltetradecanoyl, iso-C15) in the cytosol. isopentadecanoyl-CDPdiacylglycerolsn-glycerol-3-phosphate 3-phosphatidyltransferase (EC 2.7.8.5), encoded by WP_001160187.1 or EUDG_RS22740 or EUDG_RS19730.
- H2O + Phosphatidylglycerophosphate (13-methyltetradecanoyl, iso-C15) → Phosphatidylglycerol (13-methyltetradecanoyl, iso-C15) + phosphate in the cytosol. isopentadecanoyl-Phosphatidylglycerophosphate phosphohydrolase (EC 3.1.3.27), encoded by (WP_000154044.1 or EUDG_RS04450) or (EUDG_RS23225 or WP_001256538.1).
- CDP-1,2-diisopentadecanoylglycerol (13-methyl-tetradecanoyl, iso-C15) + L-serine → CMP + H+ + Phosphatidylserine (13-methyl-tetradecanoyl, iso-C15) in the cytosol. isopentadecanoyl-CDPdiacylglycerol-serine O-phosphatidyltransferase (EC 2.7.8.8), encoded by EUDG_RS15915.
- H+ + Phosphatidylserine (13-methyl-tetradecanoyl, iso-C15) → CO2 + Phosphatidylethanolamine (13-methyl-tetradecanoyl, iso-C15) in the cytosol. isopentadecanoyl-phosphatidylserine decarboxylase (EC 4.1.1.65), encoded by EUDG_RS07565.
- Glycerol 3-phosphate + H+ + fa6coa,Iso-C16:0 CoA Isohexadecanoyl-CoA → 1-isohexadecanoyl-sn-glycerol 3-phosphate (14-methyl-pentadecanoyl, iso-C16) + CoA in the cytosol. isohexadecanoyl-glycerol-3-phosphate O-acyltransferase (EC 2.3.1.15), encoded by (EUDG_RS08330 or WP_001272796.1) or (EUDG_RS24370 and EUDG_RS13290).
- 1-isohexadecanoyl-sn-glycerol 3-phosphate (14-methyl-pentadecanoyl, iso-C16) + fa6coa,Iso-C16:0 CoA Isohexadecanoyl-CoA → CoA + H+ + 1,2-diisohexadecanoyl-sn-glycerol 3-phosphate (14-methyl-pentadecanoyl, iso-C16) in the cytosol. isohexadecanoyl-1-acylglycerol-3-phosphate O-acyltransferase (EC 2.3.1.51), encoded by EUDG_RS13470 or WP_000965703.1.
- CTP + H+ + 1,2-diisohexadecanoyl-sn-glycerol 3-phosphate (14-methyl-pentadecanoyl, iso-C16) → CDP-1,2-diisohexadecanoylglycerol (14-methyl-pentadecanoyl, iso-C16) + Diphosphate in the cytosol. isohexadecanoyl-phosphatidate cytidylyltransferase (EC 2.7.7.41), encoded by WP_000922446.1 or EUDG_RS22735 or EUDG_RS05615.
- CDP-1,2-diisohexadecanoylglycerol (14-methyl-pentadecanoyl, iso-C16) + Glycerol 3-phosphate → CMP + H+ + Phosphatidylglycerophosphate (14-methylpentadecanoyl, iso-C16) in the cytosol. isohexadecanoyl-CDPdiacylglycerolsn-glycerol-3-phosphate 3-phosphatidyltransferase (EC 2.7.8.5), encoded by EUDG_RS19730 or EUDG_RS22740 or WP_001160187.1.
- H2O + Phosphatidylglycerophosphate (14-methylpentadecanoyl, iso-C16) → Phosphatidylglycerol (14-methylpentadecanoyl, iso-C16) + phosphate in the cytosol. isohexadecanoyl-Phosphatidylglycerophosphate phosphohydrolase (EC 3.1.3.27), encoded by (EUDG_RS04450 or WP_000154044.1) or (WP_001256538.1 or EUDG_RS23225).
- CDP-1,2-diisohexadecanoylglycerol (14-methyl-pentadecanoyl, iso-C16) + L-serine → CMP + H+ + Phosphatidylserine (14-methyl-pentadecanoyl, iso-C16) in the cytosol. isohexadecanoyl-CDPdiacylglycerol-serine O-phosphatidyltransferase (EC 2.7.8.8), encoded by EUDG_RS15915.
- H+ + Phosphatidylserine (14-methyl-pentadecanoyl, iso-C16) → CO2 + Phosphatidylethanolamine (14-methyl-pentadecanoyl, iso-C16) in the cytosol. isohexadecanoyl-phosphatidylserine decarboxylase (EC 4.1.1.65), encoded by EUDG_RS07565.
- Glycerol 3-phosphate + fa11coa, Iso-C17:0 CoA Isoheptadecanoyl-CoA → 1-isoheptadecanoyl-sn-glycerol 3-phosphate (15-methyl-hexadecanoyl, iso-C17) + CoA in the cytosol. isoheptadecanoyl-glycerol-3-phosphate O-acyltransferase (EC 2.3.1.15), encoded by (EUDG_RS08330 or WP_001272796.1) or (EUDG_RS24370 and EUDG_RS13290).
- 1-isoheptadecanoyl-sn-glycerol 3-phosphate (15-methyl-hexadecanoyl, iso-C17) + fa11coa, Iso-C17:0 CoA Isoheptadecanoyl-CoA → CoA + 1,2-diisoheptadecanoyl-sn-glycerol 3-phosphate (15-methyl-hexadecanoyl, iso-C17) in the cytosol. isoheptadecanoyl-1-acylglycerol-3-phosphate O-acyltransferase (EC 2.3.1.51), encoded by EUDG_RS13470 or WP_000965703.1.
- CTP + H+ + 1,2-diisoheptadecanoyl-sn-glycerol 3-phosphate (15-methyl-hexadecanoyl, iso-C17) → CDP-1,2-diisoheptadecanoylglycerol (15-methyl-hexadecanoyl, iso-C17) + Diphosphate in the cytosol. isoheptadecanoyl-phosphatidate cytidylyltransferase (EC 2.7.7.41), encoded by WP_000922446.1 or EUDG_RS22735 or EUDG_RS05615.
- CDP-1,2-diisoheptadecanoylglycerol (15-methyl-hexadecanoyl, iso-C17) + Glycerol 3-phosphate → CMP + H+ + Phosphatidylglycerophosphate (15-methyl-hexadecanoyl, iso-C17) in the cytosol. isoheptadecanoyl-CDPdiacylglycerolsn-glycerol-3-phosphate 3-phosphatidyltransferase (EC 2.7.8.5), encoded by EUDG_RS19730 or EUDG_RS22740 or WP_001160187.1.
- H2O + Phosphatidylglycerophosphate (15-methyl-hexadecanoyl, iso-C17) → Phosphatidylglycerol (15-methyl-hexadecanoyl, iso-C17) + phosphate in the cytosol. isoheptadecanoyl-Phosphatidylglycerophosphate phosphohydrolase (EC 3.1.3.27), encoded by (WP_000154044.1 or EUDG_RS04450) or (EUDG_RS23225 or WP_001256538.1).
- CDP-1,2-diisoheptadecanoylglycerol (15-methyl-hexadecanoyl, iso-C17) + L-serine → CMP + H+ + Phosphatidylserine (15-methyl-hexadecanoyl, iso-C17) in the cytosol. isoheptadecanoyl-CDPdiacylglycerol-serine O-phosphatidyltransferase (EC 2.7.8.8), encoded by EUDG_RS15915.
- H+ + Phosphatidylserine (15-methyl-hexadecanoyl, iso-C17) → CO2 + Phosphatidylethanolamine (15-methyl-hexadecanoyl, iso-C17) in the cytosol. isoheptadecanoyl-phosphatidylserine decarboxylase (EC 4.1.1.65), encoded by EUDG_RS07565.
- Glycerol 3-phosphate + NAD+ ⇌ Dihydroxyacetone phosphate + H+ + NADH in the cytosol. Glycerol-3-Phosphate Dehydrogenase (NAD) (EC 1.1.1.94), encoded by EUDG_RS10490 or EUDG_RS10490.
- Dihydroxyacetone phosphate + H2O → glycerone + phosphate in the cytosol. Alkaline Phosphatase (EC 3.1.3.1), encoded by WP_001351506.1 or EUDG_RS04615.
- Acyl coenzyme A + Dihydroxyacetone phosphate ⇌ 1-acylglycerone 3-phosphate(2-) + CoA + H+ in the cytosol. Acyl-CoA:glycerone-phosphate O-acyltransferase, encoded by EUDG_RS08490 or WP_001122789.1.
- Glycerol 3-phosphate + NADP+ → Dihydroxyacetone phosphate + H+ + NADPH in the cytosol. glycerol-3-phosphate dehydrogenase (NADP) (EC 1.1.1.94), encoded by EUDG_RS10490 or EUDG_RS10490.
- Glycerol 3-phosphate + Ubiquinone-8 → Dihydroxyacetone phosphate + Ubiquinol-8 in the cytosol. glycerol-3-phosphate dehydrogenase (ubiquinone-8) (EC 1.1.99.5), encoded by WP_000448139.1.
- Glycerol 3-phosphate + Menaquinone 8 → Dihydroxyacetone phosphate + Menaquinol 8 in the cytosol. glycerol-3-phosphate dehydrogenase (menaquinone-8) (EC 1.1.99.5), encoded by EUDG_RS11575 or ((EUDG_RS18045 or WP_001209921.1) and (EUDG_RS18050 or WP_000857257.1)).
- 2-Demethylmenaquinone 8 + Glycerol 3-phosphate → 2-Demethylmenaquinol 8 + Dihydroxyacetone phosphate in the cytosol. glycerol-3-phosphate dehydrogenase (demethylmenaquinone-8) (EC 1.1.99.5), encoded by EUDG_RS11575 or ((EUDG_RS18045 or WP_001209921.1) and (WP_000857257.1 or EUDG_RS18050)).
- FAD + Glycerol 3-phosphate → Dihydroxyacetone phosphate + FADH2 in the cytosol. glycerol 3 phosphate dehydrogenase FAD irreversible, encoded by (WP_001209921.1 or EUDG_RS18045) or EUDG_RS11575 or (WP_000857257.1 or EUDG_RS18050) or WP_000448139.1.
- Glycerol + NADP+ ⇌ D-Glyceraldehyde + H+ + NADPH in the cytosol. Glycerol:NADP+ Oxidoreductase (EC 1.1.1.72), encoded by WP_001058807.1.
- CDP-1,2-ditetradecanoylglycerol + L-serine → CMP + H+ + phosphatidylserine (ditetradecanoyl, n-C14:0) in the cytosol. Phosphatidylserine syntase (n-C14:0) (EC 2.7.8.8), encoded by EUDG_RS15915.
- H+ + phosphatidylserine (ditetradecanoyl, n-C14:0) → CO2 + phosphatidylethanolamine (ditetradecanoyl, n-C14:0) in the cytosol. Phosphatidylserine decarboxylase (n-C14:0) (EC 4.1.1.65), encoded by EUDG_RS07565.
- N-Acyl-L-amino acid + H2O ⇌ R total + H+ + L-2-Amino acid in the cytosol. N-Acyl-L-amino-acid amidohydrolase, encoded by WP_001277801.1.
- 2 H2O + Phosphatidylcholine ⇌ R total 2 position + R total + sn-Glycero-3-phosphocholine + 2 H+ in the cytosol. 2-Lysophosphatidylcholine acylhydrolase, encoded by WP_001284085.1.
- 2-Acyl-sn-glycero-3-phosphoethanolamine + H2O ⇌ R total + sn-Glycero-3-phosphoethanolamine in the cytosol. L-2-Lysophosphatidylethanolamine aldehydohydrolase, encoded by WP_001284085.1.
- sn-Glycero-3-phosphoethanolamine + H2O → Ethanolamine + Glycerol 3-phosphate + H+ in the cytosol. Glycerophosphodiester phosphodiesterase (Glycerophosphoethanolamine) (EC 3.1.4.46), encoded by (WP_000073609.1 or EUDG_RS11460 or WP_000779084.1) or EUDG_RS18060.
- sn-Glycero-3-phosphocholine + H2O → Choline + Glycerol 3-phosphate + H+ in the cytosol. Glycerophosphodiester Phosphodiesterase (Glycerophosphocholine) (EC 3.1.4.2, 3.1.4.46), encoded by (WP_000779084.1 or EUDG_RS11460 or WP_000073609.1) or EUDG_RS18060.
- Choline + NADP+ ⇌ betaine aldehyde + H+ + NADPH in the cytosol. Choline dehydrogenase (NADP), encoded by WP_000737352.1 or WP_000645195.1 or EUDG_RS22415 or EUDG_RS09180 or EUDG_RS29270 or WP_001386983.1 or WP_000061766.1 or EUDG_RS04860 or EUDG_RS07040 or EUDG_RS10600 or EUDG_RS23745.
- ATP + CoA + Pimelate → AMP + Pimeloyl-CoA + Diphosphate in the cytosol. 6-carboxyhexanoate-CoA ligase (EC 6.2.1.14), no gene assigned.
- 1,2-Diacyl-sn-glycerol (didodecanoyl, n-C12:0) + ATP → ADP + H+ + 1,2-didodecanoyl-sn-glycerol 3-phosphate in the cytosol. diacylglycerol kinase (n-C12:0) (EC 2.7.1.107), encoded by WP_000002907.1 or EUDG_RS08325.
- 1,2-Diacyl-sn-glycerol (ditetradecanoyl, n-C14:0) + ATP → ADP + H+ + 1,2-ditetradecanoyl-sn-glycerol 3-phosphate in the cytosol. diacylglycerol kinase (n-C14:0) (EC 2.7.1.107), encoded by EUDG_RS08325 or WP_000002907.1.
- 1,2-Diacyl-sn-glycerol (ditetradec-7-enoyl, n-C14:1) + ATP → ADP + H+ + 1,2-ditetradec-7-enoyl-sn-glycerol 3-phosphate in the cytosol. diacylglycerol kinase (n-C14:1) (EC 2.7.1.107), encoded by WP_000002907.1 or EUDG_RS08325.
- 1,2-Diacyl-sn-glycerol (dihexadecanoyl, n-C16:0) + ATP → ADP + H+ + 1,2-dihexadecanoyl-sn-glycerol 3-phosphate in the cytosol. diacylglycerol kinase (n-C16:0) (EC 2.7.1.107), encoded by WP_000002907.1 or EUDG_RS08325.
- 1,2-Diacyl-sn-glycerol (dihexadec-9-enoyl, n-C16:1) + ATP → ADP + H+ + 1,2-dihexadec-9-enoyl-sn-glycerol 3-phosphate in the cytosol. diacylglycerol kinase (n-C16:1) (EC 2.7.1.107), encoded by WP_000002907.1 or EUDG_RS08325.
- 1,2-Diacyl-sn-glycerol (dioctadecanoyl, n-C18:0) + ATP → ADP + H+ + 1,2-dioctadecanoyl-sn-glycerol 3-phosphate in the cytosol. diacylglycerol kinase (n-C18:0) (EC 2.7.1.107), encoded by WP_000002907.1 or EUDG_RS08325.
- 1,2-Diacyl-sn-glycerol (dioctadec-11-enoyl, n-C18:1) + ATP → ADP + H+ + 1,2-dioctadec-11-enoyl-sn-glycerol 3-phosphate in the cytosol. diacylglycerol kinase (n-C18:1) (EC 2.7.1.107), encoded by WP_000002907.1 or EUDG_RS08325.
- (2-Aminoethyl)phosphonate + CTP + H+ → CMP-2-aminoethylphosphonate + Diphosphate in the cytosol. Ethanolamine-Phosphate Cytidylyltransferase (EC 2.7.7.14), encoded by EUDG_RS03460.
- 2-Acyl-Sn-Glycero-3-Phosphocholine + H2O → R total + sn-Glycero-3-phosphocholine + H+ in the cytosol. 2-Acyl-sn-glycero-3-phosphocholine acylhydrolase, encoded by WP_001284085.1.
- cholesterol + Phosphatidylcholine → lysophosphatidylcholine + cholesterol ester in the cytosol. Phosphatidylcholine:Sterol O-Acyltransferase (EC 2.3.1.43), encoded by WP_000524972.1 or EUDG_RS02560 or WP_000118840.1.
- H2O + lysophosphatidylcholine → R total + sn-Glycero-3-phosphocholine + H+ in the cytosol. Lysophospholipase, encoded by WP_001284085.1.
- 2-Acyl-Sn-Glycero-3-Phosphocholine ⇌ lysophosphatidylcholine in the cytosol. Lysolecithin 2,3-acylmutase, encoded by WP_000071141.1 or EUDG_RS12700.
- 1,2-Dianteisoheptadecanoyl-sn-glycerol + ATP → ADP + H+ + 1,2-dianteisoheptadecanoyl-sn-glycerol 3-phosphate (14-methyl-hexadecanoyl, anteiso-C17) in the cytosol. anteisoheptadecanoyl-Diacylglycerol kinase (EC 2.7.1.107), encoded by EUDG_RS08325 or WP_000002907.1.
- 1,2-Dianteisopentadecanoyl-sn-glycerol + ATP → ADP + H+ + 1,2-dianteisopentadecanoyl-sn-glycerol 3-phosphate (12-methyl-tetradecanoyl, anteiso-C15) in the cytosol. anteisopentadecanoyl-Diacylglycerol kinase (EC 2.7.1.107), encoded by EUDG_RS08325 or WP_000002907.1.
- 1,2-Diisoheptadecanoyl-sn-glycerol + ATP → ADP + H+ + 1,2-diisoheptadecanoyl-sn-glycerol 3-phosphate (15-methyl-hexadecanoyl, iso-C17) in the cytosol. isoheptadecanoyl-Diacylglycerol kinase (EC 2.7.1.107), encoded by EUDG_RS08325 or WP_000002907.1.
- 1,2-Diisohexadecanoyl-sn-glycerol + ATP → ADP + H+ + 1,2-diisohexadecanoyl-sn-glycerol 3-phosphate (14-methyl-pentadecanoyl, iso-C16) in the cytosol. isohexadecanoyl-Diacylglycerol kinase (EC 2.7.1.107), encoded by EUDG_RS08325 or WP_000002907.1.
- 1,2-Diisopentadecanoyl-sn-glycerol + ATP → ADP + H+ + 1,2-diisopentadecanoyl-sn-glycerol 3-phosphate (13-methyl-tetradecanoyl, iso-C15) in the cytosol. isopentadecanoyl-Diacylglycerol kinase (EC 2.7.1.107), encoded by EUDG_RS08325 or WP_000002907.1.
- 1,2-Diisotetradecanoyl-sn-glycerol + ATP → ADP + H+ + 1,2-diisotetradecanoyl-sn-glycerol 3-phosphate (12-methyl-tridecanoyl, iso-C14) in the cytosol. isotetradecanoyl-Diacylglycerol kinase (EC 2.7.1.107), encoded by WP_000002907.1 or EUDG_RS08325.
- 1-Acyl-sn-glycero-3-phosphoethanolamine (n-C12:0) + H2O → laurate + sn-Glycero-3-phosphoethanolamine + H+ in the cytosol. Lysophospholipase L1 (2-acylglycerophosphoethanolamine, n-C12:0) (EC 3.1.1.5), encoded by WP_000487654.1 or EUDG_RS09425.
- 1-Acyl-sn-glycero-3-phosphoethanolamine (n-C14:0) + H2O → sn-Glycero-3-phosphoethanolamine + H+ + tetradecanoate (n-C14:0) in the cytosol. Lysophospholipase L1 (2-acylglycerophosphoethanolamine, n-C14:0) (EC 3.1.1.5), encoded by EUDG_RS09425 or WP_000487654.1.
- 1-Acyl-sn-glycero-3-phosphoethanolamine (n-C14:1) + H2O → sn-Glycero-3-phosphoethanolamine + H+ + tetradecenoate (n-C14:1) in the cytosol. Lysophospholipase L1 (2-acylglycerophosphoethanolamine, n-C14:1) (EC 3.1.1.5), encoded by EUDG_RS09425 or WP_000487654.1.
- 1-Acyl-sn-glycero-3-phosphoethanolamine (n-C16:0) + H2O → sn-Glycero-3-phosphoethanolamine + H+ + Hexadecanoate (n-C16:0) in the cytosol. Lysophospholipase L1 (2-acylglycerophosphoethanolamine, n-C16:0) (EC 3.1.1.5), encoded by EUDG_RS09425 or WP_000487654.1.
- 1-Acyl-sn-glycero-3-phosphoethanolamine (n-C16:1) + H2O → sn-Glycero-3-phosphoethanolamine + H+ + Hexadecenoate (n-C16:1) in the cytosol. Lysophospholipase L1 (2-acylglycerophosphoethanolamine, n-C16:1) (EC 3.1.1.5), encoded by EUDG_RS09425 or WP_000487654.1.
- 1-Acyl-sn-glycero-3-phosphoethanolamine (n-C18:0) + H2O → sn-Glycero-3-phosphoethanolamine + H+ + octadecanoate (n-C18:0) in the cytosol. Lysophospholipase L1 (2-acylglycerophosphoethanolamine, n-C18:0) (EC 3.1.1.5), encoded by EUDG_RS09425 or WP_000487654.1.
- 1-Acyl-sn-glycero-3-phosphoethanolamine (n-C18:1) + H2O → sn-Glycero-3-phosphoethanolamine + H+ + octadecenoate (n-C18:1) in the cytosol. Lysophospholipase L1 (2-acylglycerophosphoethanolamine, n-C18:1) (EC 3.1.1.5), encoded by WP_000487654.1 or EUDG_RS09425.
- 1-Acyl-sn-glycero-3-phosphoglycerol (n-C12:0) + H2O → laurate + Glycerophosphoglycerol + H+ in the cytosol. Lysophospholipase L1 (2-acylglycerophosphoglycerol, n-C12:0) (EC 3.1.1.5), encoded by WP_000487654.1 or EUDG_RS09425.
- Glycerophosphoglycerol + H2O → Glycerol 3-phosphate + Glycerol + H+ in the cytosol. Glycerophosphodiester phosphodiesterase (Glycerophosphoglycerol) (EC 3.1.4.46), encoded by (WP_000073609.1 or EUDG_RS11460 or WP_000779084.1) or EUDG_RS18060.
- 1-Acyl-sn-glycero-3-phosphoglycerol (n-C14:0) + H2O → Glycerophosphoglycerol + H+ + tetradecanoate (n-C14:0) in the cytosol. Lysophospholipase L1 (2-acylglycerophosphoglycerol, n-C14:0) (EC 3.1.1.5), encoded by EUDG_RS09425 or WP_000487654.1.
- 1-Acyl-sn-glycero-3-phosphoglycerol (n-C14:1) + H2O → Glycerophosphoglycerol + H+ + tetradecenoate (n-C14:1) in the cytosol. Lysophospholipase L1 (2-acylglycerophosphoglycerol, n-C14:1) (EC 3.1.1.5), encoded by WP_000487654.1 or EUDG_RS09425.
- 1-Acyl-sn-glycero-3-phosphoglycerol (n-C16:0) + H2O → Glycerophosphoglycerol + H+ + Hexadecanoate (n-C16:0) in the cytosol. Lysophospholipase L1 (2-acylglycerophosphoglycerol, n-C16:0) (EC 3.1.1.5), encoded by EUDG_RS09425 or WP_000487654.1.
- 1-Acyl-sn-glycero-3-phosphoglycerol (n-C16:1) + H2O → Glycerophosphoglycerol + H+ + Hexadecenoate (n-C16:1) in the cytosol. Lysophospholipase L1 (2-acylglycerophosphoglycerol, n-C16:1) (EC 3.1.1.5), encoded by WP_000487654.1 or EUDG_RS09425.
- 1-Acyl-sn-glycero-3-phosphoglycerol (n-C18:0) + H2O → Glycerophosphoglycerol + H+ + octadecanoate (n-C18:0) in the cytosol. Lysophospholipase L1 (2-acylglycerophosphoglycerol, n-C18:0) (EC 3.1.1.5), encoded by EUDG_RS09425 or WP_000487654.1.
- 1-Acyl-sn-glycero-3-phosphoglycerol (n-C18:1) + H2O → Glycerophosphoglycerol + H+ + octadecenoate (n-C18:1) in the cytosol. Lysophospholipase L1 (2-acylglycerophosphoglycerol, n-C18:1) (EC 3.1.1.5), encoded by EUDG_RS09425 or WP_000487654.1.
- 2-dodecanoyl-sn-glycerol 3-phosphate + H2O → laurate + Glycerol 3-phosphate + 2 H+ in the cytosol. Lysophospholipase L2 (2-acylglycerophosphotidate, n-C12:0) (EC 3.1.1.5), encoded by EUDG_RS09425 or WP_000487654.1.
- 2-tetradecanoyl-sn-glycerol 3-phosphate + H2O → Glycerol 3-phosphate + 2 H+ + tetradecanoate (n-C14:0) in the cytosol. Lysophospholipase L2 (2-acylglycerophosphotidate, n-C14:0) (EC 3.1.1.5), encoded by WP_000487654.1 or EUDG_RS09425.
- 2-tetradec-7-enoyl-sn-glycerol 3-phosphate + H2O → Glycerol 3-phosphate + 2 H+ + tetradecenoate (n-C14:1) in the cytosol. Lysophospholipase L2 (2-acylglycerophosphotidate, n-C14:1) (EC 3.1.1.5), encoded by EUDG_RS09425 or WP_000487654.1.
- 2-hexadecanoyl-sn-glycerol 3-phosphate + H2O → Glycerol 3-phosphate + 2 H+ + Hexadecanoate (n-C16:0) in the cytosol. Lysophospholipase L2 (2-acylglycerophosphotidate, n-C16:0) (EC 3.1.1.5), encoded by EUDG_RS09425 or WP_000487654.1.
- 2-hexadec-9-enoyl-sn-glycerol 3-phosphate + H2O → Glycerol 3-phosphate + 2 H+ + Hexadecenoate (n-C16:1) in the cytosol. Lysophospholipase L2 (2-acylglycerophosphotidate, n-C16:1) (EC 3.1.1.5), encoded by WP_000487654.1 or EUDG_RS09425.
- 2-octadecanoyl-sn-glycerol 3-phosphate + H2O → Glycerol 3-phosphate + 2 H+ + octadecanoate (n-C18:0) in the cytosol. Lysophospholipase L2 (2-acylglycerophosphotidate, n-C18:0) (EC 3.1.1.5), encoded by EUDG_RS09425 or WP_000487654.1.
- 2-octadec-11-enoyl-sn-glycerol 3-phosphate + H2O → Glycerol 3-phosphate + 2 H+ + octadecenoate (n-C18:1) in the cytosol. Lysophospholipase L2 (2-acylglycerophosphotidate, n-C18:1) (EC 3.1.1.5), encoded by EUDG_RS09425 or WP_000487654.1.
- 2-Acyl-sn-glycero-3-phosphoethanolamine (n-C12:0) + H2O → laurate + sn-Glycero-3-phosphoethanolamine + H+ in the cytosol. Lysophospholipase L2 (2-acylglycerophosphoethanolamine, n-C12:0) (EC 3.1.1.5), encoded by EUDG_RS09425 or WP_000487654.1.
- 2-Acyl-sn-glycero-3-phosphoethanolamine (n-C14:0) + H2O → sn-Glycero-3-phosphoethanolamine + H+ + tetradecanoate (n-C14:0) in the cytosol. Lysophospholipase L2 (2-acylglycerophosphoethanolamine, n-C14:0) (EC 3.1.1.5), encoded by EUDG_RS09425 or WP_000487654.1.
- 2-Acyl-sn-glycero-3-phosphoethanolamine (n-C14:1) + H2O → sn-Glycero-3-phosphoethanolamine + H+ + tetradecenoate (n-C14:1) in the cytosol. Lysophospholipase L2 (2-acylglycerophosphoethanolamine, n-C14:1) (EC 3.1.1.5), encoded by WP_000487654.1 or EUDG_RS09425.
- 2-Acyl-sn-glycero-3-phosphoethanolamine (n-C16:0) + H2O → sn-Glycero-3-phosphoethanolamine + H+ + Hexadecanoate (n-C16:0) in the cytosol. Lysophospholipase L2 (2-acylglycerophosphoethanolamine, n-C16:0) (EC 3.1.1.5), encoded by WP_000487654.1 or EUDG_RS09425.
- 2-Acyl-sn-glycero-3-phosphoethanolamine (n-C16:1) + H2O → sn-Glycero-3-phosphoethanolamine + H+ + Hexadecenoate (n-C16:1) in the cytosol. Lysophospholipase L2 (2-acylglycerophosphoethanolamine, n-C16:1) (EC 3.1.1.5), encoded by EUDG_RS09425 or WP_000487654.1.
- 2-Acyl-sn-glycero-3-phosphoethanolamine (n-C18:0) + H2O → sn-Glycero-3-phosphoethanolamine + H+ + octadecanoate (n-C18:0) in the cytosol. Lysophospholipase L2 (2-acylglycerophosphoethanolamine, n-C18:0) (EC 3.1.1.5), encoded by EUDG_RS09425 or WP_000487654.1.
- 2-Acyl-sn-glycero-3-phosphoethanolamine (n-C18:1) + H2O → sn-Glycero-3-phosphoethanolamine + H+ + octadecenoate (n-C18:1) in the cytosol. Lysophospholipase L2 (2-acylglycerophosphoethanolamine, n-C18:1) (EC 3.1.1.5), encoded by EUDG_RS09425 or WP_000487654.1.
- 2-Acyl-sn-glycero-3-phosphoglycerol (n-C12:0) + H2O → laurate + Glycerophosphoglycerol + H+ in the cytosol. Lysophospholipase L2 (2-acylglycerophosphoglycerol, n-C12:0) (EC 3.1.1.5), encoded by EUDG_RS09425 or WP_000487654.1.
- 2-Acyl-sn-glycero-3-phosphoglycerol (n-C14:0) + H2O → Glycerophosphoglycerol + H+ + tetradecanoate (n-C14:0) in the cytosol. Lysophospholipase L2 (2-acylglycerophosphoglycerol, n-C14:0) (EC 3.1.1.5), encoded by EUDG_RS09425 or WP_000487654.1.
- 2-Acyl-sn-glycero-3-phosphoglycerol (n-C14:1) + H2O → Glycerophosphoglycerol + H+ + tetradecenoate (n-C14:1) in the cytosol. Lysophospholipase L2 (2-acylglycerophosphoglycerol, n-C14:1) (EC 3.1.1.5), encoded by WP_000487654.1 or EUDG_RS09425.
- 2-Acyl-sn-glycero-3-phosphoglycerol (n-C16:0) + H2O → Glycerophosphoglycerol + H+ + Hexadecanoate (n-C16:0) in the cytosol. Lysophospholipase L2 (2-acylglycerophosphoglycerol, n-C16:0) (EC 3.1.1.5), encoded by EUDG_RS09425 or WP_000487654.1.
- 2-Acyl-sn-glycero-3-phosphoglycerol (n-C16:1) + H2O → Glycerophosphoglycerol + H+ + Hexadecenoate (n-C16:1) in the cytosol. Lysophospholipase L2 (2-acylglycerophosphoglycerol, n-C16:1) (EC 3.1.1.5), encoded by WP_000487654.1 or EUDG_RS09425.
- 2-Acyl-sn-glycero-3-phosphoglycerol (n-C18:0) + H2O → Glycerophosphoglycerol + H+ + octadecanoate (n-C18:0) in the cytosol. Lysophospholipase L2 (2-acylglycerophosphoglycerol, n-C18:0) (EC 3.1.1.5), encoded by WP_000487654.1 or EUDG_RS09425.
- 2-Acyl-sn-glycero-3-phosphoglycerol (n-C18:1) + H2O → Glycerophosphoglycerol + H+ + octadecenoate (n-C18:1) in the cytosol. Lysophospholipase L2 (2-acylglycerophosphoglycerol, n-C18:1) (EC 3.1.1.5), encoded by WP_000487654.1 or EUDG_RS09425.
- H2O + Serine phosphoethanolamine ⇌ O-phosphonatoethanaminium(1-) + H+ + L-serine in the cytosol. Serine-phosphoethanolamine ethanolaminephosphohydrolase, encoded by EUDG_RS13415.
- CTP + O-phosphonatoethanaminium(1-) + H+ → CDP-ethanolamine(1-) + Diphosphate in the cytosol. Phosphoethanolamine Cytidyltransferase (EC 2.7.7.14), encoded by EUDG_RS03460.
- 1-alkyl 2-acylglycerol + CDP-ethanolamine(1-) + H+ → 1-alkyl 2-acylglycerol 3-phosphoethanolamine + CMP + H2O in the cytosol. Alkyl Acylglycerol Phosphoethanolamine Transferase, encoded by WP_000964131.1 or EUDG_RS06035.
- S-Adenosyl-L-methionine + O-phosphonatoethanaminium(1-) ⇌ N-methylethanolaminium phosphate(1-) + S-Adenosyl-L-homocysteine + H+ in the cytosol. S-Adenosyl-L-Methionine:Ethanolamine-Phosphate N-Methyltransferase (EC 2.1.1.103), encoded by WP_000139042.1.
- N-methylethanolaminium phosphate(1-) + CTP + H+ ⇌ CDP-N-methylethanolamine + Diphosphate in the cytosol. CTP:N-methylethanolamine-phosphate cytidylyltransferase, encoded by WP_000246138.1 or EUDG_RS15235.